Chlorocyclohexane and chlorobenzene degradation - Yersinia ruckeri Big Creek 74 (serotype O2)
KEGG pathway yrb00361
Organism: Yersinia ruckeri Big Creek 74 (serotype O2) (Prokaryotes > Bacteria > Enterobacteria > Yersinia)
The steps and any description are KEGG's general ones. This genome's genes are matched to them by orthology.
Class: Metabolism > Xenobiotics biodegradation and metabolism

Reactions:
* 2,5-Dichloro-carboxymethylenebut-2-en-4-olide => 2,5-Dichloro-4-oxohex-2-enedioate. 2,5-Dichloro-carboxymethylenebut-2-en-4-olide + H2O <=> 2,5-Dichloro-4-oxohex-2-enedioate (R06835, EC 3.1.1.45). Catalysed by carboxymethylenebutenolidase: UGYR_08990.
* cis-2-Chloro-4-carboxymethylenebut-2-en-1,4-olide => 2-Chloromaleylacetate. cis-2-Chloro-4-carboxymethylenebut-2-en-1,4-olide + H2O <=> 2-Chloromaleylacetate (R05511, EC 3.1.1.45). Catalysed by carboxymethylenebutenolidase: UGYR_08990.
* trans-4-Carboxymethylenebut-2-en-4-olide => 2-Maleylacetate. trans-4-Carboxymethylenebut-2-en-4-olide + H2O <=> 2-Maleylacetate (R06838, EC 3.1.1.45). Catalysed by carboxymethylenebutenolidase: UGYR_08990.
* cis-4-Carboxymethylenebut-2-en-4-olide => 2-Maleylacetate. cis-4-Carboxymethylenebut-2-en-4-olide + H2O <=> 2-Maleylacetate (R03893, EC 3.1.1.45). Catalysed by carboxymethylenebutenolidase: UGYR_08990.
* Protoanemonin => cis-Acetylacrylate. Protoanemonin + H2O <=> cis-Acetylacrylate (R05510, EC 3.1.1.45). Catalysed by carboxymethylenebutenolidase: UGYR_08990.
* 2,3,5-Trichlorodienelactone => 2,3,5-Trichloromaleylacetate. 2,3,5-Trichlorodienelactone + H2O <=> 2,3,5-Trichloromaleylacetate (R09136, EC 3.1.1.45). Catalysed by carboxymethylenebutenolidase: UGYR_08990.
